Pathway: Arginine and proline metabolism - Ehrlichia chaffeensis Arkansas
KEGG pathway ech00330
Organism: Ehrlichia chaffeensis Arkansas (Prokaryotes > Bacteria > Alphaproteobacteria > Ehrlichia)
Projected from a reference pathway through KEGG orthologs, so not all of it need apply to this organism.
Class: Metabolism > Amino acid metabolism

Proline degradation, proline => glutamate (module M00970, complete in this genome):
Step 1: L-Proline => (S)-1-Pyrroline-5-carboxylate. L-Proline + Quinone <=> (S)-1-Pyrroline-5-carboxylate + Hydroquinone (R01253, EC 1.5.5.2). Catalysed by RHH-type transcriptional regulator, proline utilization regulon repressor / proline dehydrogenase / delta 1-pyrroline-5-carboxylate dehydrogenase: putA (ECH_0667).
Step 2: (S)-1-Pyrroline-5-carboxylate <=> L-Glutamate 5-semialdehyde. L-Glutamate 5-semialdehyde <=> (S)-1-Pyrroline-5-carboxylate + H2O (R03314). Non-enzymatic.
Step 3: L-Glutamate 5-semialdehyde => L-Glutamate. L-Glutamate 5-semialdehyde + NADP+ + H2O <=> L-Glutamate + NADPH + H+ (R13148, EC 1.2.1.88). Catalysed by RHH-type transcriptional regulator, proline utilization regulon repressor / proline dehydrogenase / delta 1-pyrroline-5-carboxylate dehydrogenase: putA.

Further reactions:
  (S)-1-Pyrroline-5-carboxylate <=> L-Proline. L-Proline + NADP+ <=> (S)-1-Pyrroline-5-carboxylate + NADPH + H+ (R01251, EC 1.5.1.2). Catalysed by pyrroline-5-carboxylate reductase: ECH_0013.
  (S)-1-Pyrroline-5-carboxylate <=> L-Proline. L-Proline + NAD+ <=> (S)-1-Pyrroline-5-carboxylate + NADH + H+ (R01248, EC 1.5.1.2). Catalysed by pyrroline-5-carboxylate reductase: ECH_0013.
  L-Glutamate 5-semialdehyde => L-Glutamate. L-Glutamate 5-semialdehyde + NAD+ + H2O <=> L-Glutamate + NADH + H+ (R00245, EC 1.2.1.88). Catalysed by RHH-type transcriptional regulator, proline utilization regulon repressor / proline dehydrogenase / delta 1-pyrroline-5-carboxylate dehydrogenase: putA.
  (S)-1-Pyrroline-5-carboxylate => L-Glutamate. (S)-1-Pyrroline-5-carboxylate + NAD+ + 2 H2O <=> L-Glutamate + NADH + H+ (R00707, EC 1.2.1.88). Catalysed by RHH-type transcriptional regulator, proline utilization regulon repressor / proline dehydrogenase / delta 1-pyrroline-5-carboxylate dehydrogenase: putA.
  L-1-Pyrroline-3-hydroxy-5-carboxylate => Hydroxyproline. Hydroxyproline + NAD+ <=> L-1-Pyrroline-3-hydroxy-5-carboxylate + NADH + H+ (R03291, EC 1.5.1.2). Catalysed by pyrroline-5-carboxylate reductase: ECH_0013.
  L-1-Pyrroline-3-hydroxy-5-carboxylate => Hydroxyproline. Hydroxyproline + NADP+ <=> L-1-Pyrroline-3-hydroxy-5-carboxylate + NADPH + H+ (R03293, EC 1.5.1.2). Catalysed by pyrroline-5-carboxylate reductase: ECH_0013.
  L-4-Hydroxyglutamate semialdehyde => L-erythro-4-Hydroxyglutamate. L-erythro-4-Hydroxyglutamate + NADH + H+ <=> L-4-Hydroxyglutamate semialdehyde + NAD+ + H2O (R05051, EC 1.2.1.88). Catalysed by RHH-type transcriptional regulator, proline utilization regulon repressor / proline dehydrogenase / delta 1-pyrroline-5-carboxylate dehydrogenase: putA.
  L-erythro-4-Hydroxyglutamate => (4R)-4-Hydroxy-2-oxoglutarate. L-erythro-4-Hydroxyglutamate + 2-Oxoglutarate <=> (4R)-4-Hydroxy-2-oxoglutarate + L-Glutamate (R05052, EC 2.6.1.1). Catalysed by aspartate aminotransferase: ECH_0732.
  L-1-Pyrroline-3-hydroxy-5-carboxylate => L-erythro-4-Hydroxyglutamate. L-1-Pyrroline-3-hydroxy-5-carboxylate + NAD+ + 2 H2O <=> L-erythro-4-Hydroxyglutamate + NADH + H+ (R04444, EC 1.2.1.88). Catalysed by RHH-type transcriptional regulator, proline utilization regulon repressor / proline dehydrogenase / delta 1-pyrroline-5-carboxylate dehydrogenase: putA.
  L-1-Pyrroline-3-hydroxy-5-carboxylate => L-erythro-4-Hydroxyglutamate. L-1-Pyrroline-3-hydroxy-5-carboxylate + NADP+ + 2 H2O <=> L-erythro-4-Hydroxyglutamate + NADPH + H+ (R04445, EC 1.2.1.88). Catalysed by RHH-type transcriptional regulator, proline utilization regulon repressor / proline dehydrogenase / delta 1-pyrroline-5-carboxylate dehydrogenase: putA.

Modules complete in this genome:
  Proline degradation, proline => glutamate (M00970)
